A KEGG organism pathway
Organism: Thermotoga petrophila RKU-1 (Prokaryotes > Bacteria > Thermotogota > Thermotoga)
Genes are placed on KEGG's reference pathway by orthology. The organism may not use every step.

## Reaction sequence 1
1) 5-Phospho-alpha-D-ribose 1-diphosphate + L-Glutamine => 5-Phosphoribosylamine. 5-Phosphoribosylamine + Diphosphate + L-Glutamate <=> L-Glutamine + 5-Phospho-alpha-D-ribose 1-diphosphate + H2O (R01072, EC 2.4.2.14). Catalysed by amidophosphoribosyltransferase: Tpet_1524.
2) 5-Phosphoribosylamine => 5'-Phosphoribosylglycinamide. ATP + 5-Phosphoribosylamine + Glycine <=> ADP + Orthophosphate + 5'-Phosphoribosylglycinamide (R04144, EC 6.3.4.13). Catalysed by phosphoribosylamine---glycine ligase: Tpet_1521.
3) 5'-Phosphoribosylglycinamide => 5'-Phosphoribosyl-N-formylglycinamide. 10-Formyltetrahydrofolate + 5'-Phosphoribosylglycinamide <=> Tetrahydrofolate + 5'-Phosphoribosyl-N-formylglycinamide (R04325, EC 2.1.2.2). Catalysed by phosphoribosylglycinamide formyltransferase 1: Tpet_1523.
4) 5'-Phosphoribosyl-N-formylglycinamide => 2-(Formamido)-N1-(5'-phosphoribosyl)acetamidine. ATP + 5'-Phosphoribosyl-N-formylglycinamide + L-Glutamine + H2O <=> ADP + Orthophosphate + 2-(Formamido)-N1-(5'-phosphoribosyl)acetamidine + L-Glutamate (R04463, EC 6.3.5.3). Catalysed by phosphoribosylformylglycinamidine synthase subunit PurS: Tpet_1527; phosphoribosylformylglycinamidine synthase subunit PurQ / glutaminase: Tpet_1526; phosphoribosylformylglycinamidine synthase subunit PurL: Tpet_1525.
5) 2-(Formamido)-N1-(5'-phosphoribosyl)acetamidine => Aminoimidazole ribotide. ATP + 2-(Formamido)-N1-(5'-phosphoribosyl)acetamidine <=> ADP + Orthophosphate + Aminoimidazole ribotide (R04208, EC 6.3.3.1). Catalysed by phosphoribosylformylglycinamidine cyclo-ligase: Tpet_1520.
6) Aminoimidazole ribotide => 5-Carboxyamino-1-(5-phospho-D-ribosyl)imidazole. ATP + Aminoimidazole ribotide + HCO3- <=> ADP + Orthophosphate + 5-Carboxyamino-1-(5-phospho-D-ribosyl)imidazole (R07404, EC 6.3.4.18). Catalysed by 5-(carboxyamino)imidazole ribonucleotide synthase: Tpet_0473.
7) 5-Carboxyamino-1-(5-phospho-D-ribosyl)imidazole <=> 1-(5-Phospho-D-ribosyl)-5-amino-4-imidazolecarboxylate (R07405, EC 5.4.99.18). Catalysed by 5-(carboxyamino)imidazole ribonucleotide mutase: Tpet_0474.
8) 1-(5-Phospho-D-ribosyl)-5-amino-4-imidazolecarboxylate <=> 1-(5'-Phosphoribosyl)-5-amino-4-(N-succinocarboxamide)-imidazole. ATP + 1-(5-Phospho-D-ribosyl)-5-amino-4-imidazolecarboxylate + L-Aspartate <=> ADP + Orthophosphate + 1-(5'-Phosphoribosyl)-5-amino-4-(N-succinocarboxamide)-imidazole (R04591, EC 6.3.2.6). Catalysed by phosphoribosylaminoimidazole-succinocarboxamide synthase: Tpet_1528.
9) 1-(5'-Phosphoribosyl)-5-amino-4-(N-succinocarboxamide)-imidazole <=> 1-(5'-Phosphoribosyl)-5-amino-4-imidazolecarboxamide. 1-(5'-Phosphoribosyl)-5-amino-4-(N-succinocarboxamide)-imidazole <=> Fumarate + 1-(5'-Phosphoribosyl)-5-amino-4-imidazolecarboxamide (R04559, EC 4.3.2.2). Catalysed by adenylosuccinate lyase: Tpet_1648.
10) 1-(5'-Phosphoribosyl)-5-amino-4-imidazolecarboxamide => 1-(5'-Phosphoribosyl)-5-formamido-4-imidazolecarboxamide. 10-Formyltetrahydrofolate + 1-(5'-Phosphoribosyl)-5-amino-4-imidazolecarboxamide <=> Tetrahydrofolate + 1-(5'-Phosphoribosyl)-5-formamido-4-imidazolecarboxamide (R04560, EC 2.1.2.3). Catalysed by phosphoribosylaminoimidazolecarboxamide formyltransferase / IMP cyclohydrolase: Tpet_1522.
11) 1-(5'-Phosphoribosyl)-5-formamido-4-imidazolecarboxamide <=> IMP. IMP + H2O <=> 1-(5'-Phosphoribosyl)-5-formamido-4-imidazolecarboxamide (R01127, EC 3.5.4.10). Catalysed by phosphoribosylaminoimidazolecarboxamide formyltransferase / IMP cyclohydrolase: Tpet_1522.

## Reaction sequence 2 (genes listed for only part of it)
1) IMP => Xanthosine 5'-phosphate. IMP + NAD+ + H2O <=> Xanthosine 5'-phosphate + NADH + H+ (R01130, EC 1.1.1.205). Catalysed by IMP dehydrogenase: Tpet_1436.
2) Xanthosine 5'-phosphate => GMP. ATP + Xanthosine 5'-phosphate + Ammonia <=> AMP + Diphosphate + GMP (R01230, EC 6.3.5.2). Catalysed by GMP synthase (glutamine-hydrolysing): Tpet_1105. Alternatively: ATP + Xanthosine 5'-phosphate + L-Glutamine + H2O <=> AMP + Diphosphate + GMP + L-Glutamate (R01231, EC 6.3.5.2). Catalysed by GMP synthase (glutamine-hydrolysing): Tpet_1105.
3) GMP <=> GDP. ATP + GMP <=> ADP + GDP (R00332, EC 2.7.4.8). Catalysed by guanylate kinase: Tpet_0985.
4) GDP <=> GTP. Reaction R00330. No gene is listed for this step.

## Reaction sequence 3 (genes listed for only part of it)
1) IMP => N6-(1,2-Dicarboxyethyl)-AMP. GTP + IMP + L-Aspartate <=> GDP + Orthophosphate + N6-(1,2-Dicarboxyethyl)-AMP (R01135, EC 6.3.4.4). Catalysed by adenylosuccinate synthase: Tpet_1647.
2) N6-(1,2-Dicarboxyethyl)-AMP => AMP. N6-(1,2-Dicarboxyethyl)-AMP <=> Fumarate + AMP (R01083, EC 4.3.2.2). Catalysed by adenylosuccinate lyase: Tpet_1648.
3) AMP <=> ADP. ATP + AMP <=> 2 ADP (R00127, EC 2.7.4.3). Catalysed by adenylate kinase: Tpet_1313.
4) ADP <=> ATP. Reaction R00331. No gene is listed for this step.

## Reaction sequence 4 (genes listed for only part of it)
1) GMP => Guanosine. GMP + H2O <=> Guanosine + Orthophosphate (R01227, EC 3.1.3.5). Catalysed by 5'/3'-nucleotidase: Tpet_1129; 5'-nucleotidase / UDP-sugar diphosphatase: Tpet_0919.
2) Guanosine <=> Guanine. Guanosine + Orthophosphate <=> Guanine + alpha-D-Ribose 1-phosphate (R02147, EC 2.4.2.1). Catalysed by purine-nucleoside phosphorylase: Tpet_1032, Tpet_1196.
3) Guanine => Xanthine. Reaction R01676. No gene is listed for this step.
4) Xanthine => Urate. Reaction R02103 or R02107. No gene is listed for this step.

## Further reactions
IMP => Inosine. IMP + H2O <=> Inosine + Orthophosphate (R01126, EC 3.1.3.5). Catalysed by 5'/3'-nucleotidase: Tpet_1129; 5'-nucleotidase / UDP-sugar diphosphatase: Tpet_0919.
AMP => Adenosine. AMP + H2O <=> Adenosine + Orthophosphate (R00183, EC 3.1.3.5). Catalysed by 5'/3'-nucleotidase: Tpet_1129; 5'-nucleotidase / UDP-sugar diphosphatase: Tpet_0919.
Inosine <=> Hypoxanthine. Inosine + Orthophosphate <=> Hypoxanthine + alpha-D-Ribose 1-phosphate (R01863, EC 2.4.2.1). Catalysed by purine-nucleoside phosphorylase: Tpet_1032, Tpet_1196.
D-Ribose 5-phosphate => 5-Phospho-alpha-D-ribose 1-diphosphate. ATP + D-Ribose 5-phosphate <=> AMP + 5-Phospho-alpha-D-ribose 1-diphosphate (R01049, EC 2.7.6.1). Catalysed by ribose-phosphate pyrophosphokinase: Tpet_1163.
1-(5'-Phosphoribosyl)-5-amino-4-imidazolecarboxamide <=> 5-Amino-4-imidazolecarboxyamide. 1-(5'-Phosphoribosyl)-5-amino-4-imidazolecarboxamide + Diphosphate <=> 5-Amino-4-imidazolecarboxyamide + 5-Phospho-alpha-D-ribose 1-diphosphate (R04378, EC 2.4.2.7). Catalysed by adenine phosphoribosyltransferase: Tpet_1399.
Hypoxanthine => IMP. IMP + Diphosphate <=> Hypoxanthine + 5-Phospho-alpha-D-ribose 1-diphosphate (R01132, EC 2.4.2.8). Catalysed by hypoxanthine phosphoribosyltransferase: Tpet_0718.
Adenine <=> Deoxyadenosine. Deoxyadenosine + Orthophosphate <=> Adenine + 2-Deoxy-D-ribose 1-phosphate (R02557, EC 2.4.2.1). Catalysed by purine-nucleoside phosphorylase: Tpet_1032, Tpet_1196.
dAMP <=> dADP. ATP + dAMP <=> ADP + dADP (R01547, EC 2.7.4.3). Catalysed by adenylate kinase: Tpet_1313.
dAMP <=> Deoxyadenosine. dAMP + H2O <=> Deoxyadenosine + Orthophosphate (R02088, EC 3.1.3.5). Catalysed by 5'/3'-nucleotidase: Tpet_1129; 5'-nucleotidase / UDP-sugar diphosphatase: Tpet_0919.
Deoxyinosine <=> Hypoxanthine. Deoxyinosine + Orthophosphate <=> Hypoxanthine + 2-Deoxy-D-ribose 1-phosphate (R02748, EC 2.4.2.1). Catalysed by purine-nucleoside phosphorylase: Tpet_1032, Tpet_1196.
AMP <=> Adenine. AMP + Diphosphate <=> Adenine + 5-Phospho-alpha-D-ribose 1-diphosphate (R00190, EC 2.4.2.7). Catalysed by adenine phosphoribosyltransferase: Tpet_1399.
Adenosine <=> Adenine. Adenosine + Orthophosphate <=> Adenine + alpha-D-Ribose 1-phosphate (R01561, EC 2.4.2.1). Catalysed by purine-nucleoside phosphorylase: Tpet_1032, Tpet_1196.
Xanthine => Xanthosine 5'-phosphate. Xanthosine 5'-phosphate + Diphosphate <=> Xanthine + 5-Phospho-alpha-D-ribose 1-diphosphate (R02142, EC 2.4.2.8). Catalysed by hypoxanthine phosphoribosyltransferase: Tpet_0718.
Xanthosine 5'-phosphate => Xanthosine. Xanthosine 5'-phosphate + H2O <=> Xanthosine + Orthophosphate (R02719, EC 3.1.3.5). Catalysed by 5'/3'-nucleotidase: Tpet_1129; 5'-nucleotidase / UDP-sugar diphosphatase: Tpet_0919.
Xanthosine <=> Xanthine. Xanthosine + Orthophosphate <=> Xanthine + alpha-D-Ribose 1-phosphate (R02297, EC 2.4.2.1). Catalysed by purine-nucleoside phosphorylase: Tpet_1032, Tpet_1196.
ADP => dADP. dADP + Thioredoxin disulfide + H2O <=> Thioredoxin + ADP (R02017, EC 1.17.4.1). Catalysed by ribonucleoside-diphosphate reductase alpha chain: Tpet_0806.
ATP => ADP. ATP + H2O <=> ADP + Orthophosphate (R00086, EC 3.6.1.15). Catalysed by nucleoside-triphosphatase: Tpet_0887.
ATP => AMP. ATP + H2O <=> AMP + Diphosphate (R00087, EC 3.6.1.9). Catalysed by nucleoside triphosphate diphosphatase: Tpet_0014.
ATP => dATP. ATP + Formate <=> dATP + CO2 + H2O (R11634, EC 1.1.98.6). Catalysed by ribonucleoside-triphosphate reductase (formate): Tpet_0536.
Guanine => GMP. GMP + Diphosphate <=> Guanine + 5-Phospho-alpha-D-ribose 1-diphosphate (R01229, EC 2.4.2.8). Catalysed by hypoxanthine phosphoribosyltransferase: Tpet_0718.
GDP => dGDP. dGDP + Thioredoxin disulfide + H2O <=> GDP + Thioredoxin (R02019, EC 1.17.4.1). Catalysed by ribonucleoside-diphosphate reductase alpha chain: Tpet_0806.
dGTP => dGMP. dGTP + H2O <=> dGMP + Diphosphate (R01855, EC 3.6.1.-). Catalysed by XTP/dITP diphosphohydrolase: Tpet_0766.
dGMP <=> Deoxyguanosine. dGMP + H2O <=> Deoxyguanosine + Orthophosphate (R01968, EC 3.1.3.5). Catalysed by 5'/3'-nucleotidase: Tpet_1129; 5'-nucleotidase / UDP-sugar diphosphatase: Tpet_0919.
dGMP <=> dGDP. ATP + dGMP <=> ADP + dGDP (R02090, EC 2.7.4.8). Catalysed by guanylate kinase: Tpet_0985.
N6-Succino-2-amino-2'-deoxyadenylate => dZMP. N6-Succino-2-amino-2'-deoxyadenylate <=> dZMP + Fumarate (R12851, EC 4.3.2.2). Catalysed by adenylosuccinate lyase: Tpet_1648.
dZMP => dZDP. dZMP + ATP <=> dZDP + ADP (R12852, EC 2.7.4.8). Catalysed by guanylate kinase: Tpet_0985.
Deoxyguanosine <=> Guanine. Deoxyguanosine + Orthophosphate <=> Guanine + 2-Deoxy-D-ribose 1-phosphate (R01969, EC 2.4.2.1). Catalysed by purine-nucleoside phosphorylase: Tpet_1032, Tpet_1196.
GTP => GMP. GTP + H2O <=> GMP + Diphosphate (R00426, EC 3.6.1.9). Catalysed by nucleoside triphosphate diphosphatase: Tpet_0014.
GTP => Guanosine 3'-diphosphate 5'-triphosphate. ATP + GTP <=> AMP + Guanosine 3'-diphosphate 5'-triphosphate (R00429, EC 2.7.6.5). Catalysed by GTP diphosphokinase / guanosine-3',5'-bis(diphosphate) 3'-diphosphatase: Tpet_0200.
Guanosine 3'-diphosphate 5'-triphosphate <=> Guanosine 3',5'-bis(diphosphate). Guanosine 3'-diphosphate 5'-triphosphate + H2O <=> Guanosine 3',5'-bis(diphosphate) + Orthophosphate (R03409, EC 3.6.1.11, 3.6.1.40). Catalysed by exopolyphosphatase / guanosine-5'-triphosphate,3'-diphosphate pyrophosphatase: Tpet_0729.
Guanosine 3',5'-bis(diphosphate) <=> GDP. Guanosine 3',5'-bis(diphosphate) + H2O <=> GDP + Diphosphate (R00336, EC 3.1.7.2). Catalysed by GTP diphosphokinase / guanosine-3',5'-bis(diphosphate) 3'-diphosphatase: Tpet_0200.
GTP => dGTP. GTP + Formate <=> dGTP + CO2 + H2O (R11633, EC 1.1.98.6). Catalysed by ribonucleoside-triphosphate reductase (formate): Tpet_0536.
ITP => IMP. ITP + H2O <=> IMP + Diphosphate (R00720, EC 3.6.1.66). Catalysed by XTP/dITP diphosphohydrolase: Tpet_0766; nucleoside triphosphate diphosphatase: Tpet_0014.
ADP-ribose => D-Ribose 5-phosphate. ADP-ribose + H2O <=> AMP + D-Ribose 5-phosphate (R01054, EC 3.6.1.13, 3.6.1.-). Catalysed by ADP-ribose diphosphatase: Tpet_1572.
alpha-D-Ribose 1-phosphate <=> D-Ribose 5-phosphate (R01057, EC 5.4.2.7). Catalysed by phosphopentomutase: Tpet_0758.
XTP => Xanthosine 5'-phosphate. XTP + H2O <=> Xanthosine 5'-phosphate + Diphosphate (R02720, EC 3.6.1.66). Catalysed by XTP/dITP diphosphohydrolase: Tpet_0766.
dITP => 2'-Deoxyinosine 5'-phosphate. dITP + H2O <=> 2'-Deoxyinosine 5'-phosphate + Diphosphate (R03531, EC 3.6.1.66). Catalysed by XTP/dITP diphosphohydrolase: Tpet_0766.
3'-AMP => Adenosine. 3'-AMP + H2O <=> Adenosine + Orthophosphate (R01562, EC 3.1.3.6). Catalysed by 5'/3'-nucleotidase: Tpet_1129.
Guanosine 3'-phosphate => Guanosine. Guanosine 3'-phosphate + H2O <=> Guanosine + Orthophosphate (R02148, EC 3.1.3.6). Catalysed by 5'/3'-nucleotidase: Tpet_1129.

This pathway is Purine metabolism - Thermotoga petrophila RKU-1.
KEGG pathway tpt00230
Class: Metabolism > Nucleotide metabolism

## Modules complete in this genome
De novo purine biosynthesis, PRPP + glutamine => IMP (M00048)
PRPP biosynthesis, ribose-5P => PRPP (M00005)
